One subsystem of blankName (saracardoso/Metabolic_Models), a genome-scale metabolic model of Homo sapiens: 4034 reactions and 586 genes (part 1 of 20).

reaction | equation | compartment | EC | gene rule | PMID
MAR07294 | glucosyl-(alpha-D-mannosyl)6-beta-D-mannosyl-diacetylchitobiosyl-L-asparagine (protein) [endoplasmic reticulum] => glucosyl-(alpha-D-mannosyl)6-beta-D-mannosyl-diacetylchitobiosyl-L-asparagine (protein) [Golgi apparatus] | several | - | - | -
MAR07295 | (alpha-D-Glucosyl)3-(alpha-D-mannosyl)8-beta-D-mannosyl-diacetylchitobiosyl-L-asparagine (protein) [endoplasmic reticulum] => (alpha-D-Glucosyl)3-(alpha-D-mannosyl)8-beta-D-mannosyl-diacetylchitobiosyl-L-asparagine (protein) [Golgi apparatus] | several | - | - | - Closed in the default model.
MAR07296 | (alpha-D-Glucosyl)2-(alpha-D-mannosyl)8-beta-D-mannosyl-diacetylchitobiosyl-L-asparagine (protein) [endoplasmic reticulum] => (alpha-D-Glucosyl)2-(alpha-D-mannosyl)8-beta-D-mannosyl-diacetylchitobiosyl-L-asparagine (protein) [Golgi apparatus] | several | - | - | - Closed in the default model.
MAR07297 | (alpha-D-Glucosyl)-(alpha-D-mannosyl)8-beta-D-mannosyl-diacetylchitobiosyl-L-asparagine (protein) [endoplasmic reticulum] => (alpha-D-Glucosyl)-(alpha-D-mannosyl)8-beta-D-mannosyl-diacetylchitobiosyl-L-asparagine (protein) [Golgi apparatus] | several | - | - | - Closed in the default model.
MAR07298 | glucosyl-(alpha-D-mannosyl)7-beta-D-mannosyl-diacetylchitobiosyl-L-asparagine, isoform B (protein) [endoplasmic reticulum] => glucosyl-(alpha-D-mannosyl)7-beta-D-mannosyl-diacetylchitobiosyl-L-asparagine, isoform B (protein) [Golgi apparatus] | several | - | - | - Closed in the default model.
MAR07299 | glucosyl-(alpha-D-mannosyl)7-beta-D-mannosyl-diacetylchitobiosyl-L-asparagine, isoform C (protein) [endoplasmic reticulum] => glucosyl-(alpha-D-mannosyl)7-beta-D-mannosyl-diacetylchitobiosyl-L-asparagine, isoform C (protein) [Golgi apparatus] | several | - | - | - Closed in the default model.
MAR07300 | (alpha-D-mannosyl)7-beta-D-mannosyl-diacetylchitobiosyl-L-asparagine, isoform B (protein) [endoplasmic reticulum] => (alpha-D-mannosyl)7-beta-D-mannosyl-diacetylchitobiosyl-L-asparagine, isoform B (protein) [Golgi apparatus] | several | - | - | - Closed in the default model.
MAR02514 | (4Z,7Z,10Z,13Z,16Z,19Z)-docosahexaenoyl-CoA [cytosol] <=> (4Z,7Z,10Z,13Z,16Z,19Z)-docosahexaenoyl-CoA [peroxisome] | several | - | - | -
MAR02412 | (4Z,7Z,10Z,13Z,16Z)-docosapentaenoyl-CoA [cytosol] <=> (4Z,7Z,10Z,13Z,16Z)-docosapentaenoyl-CoA [peroxisome] | several | - | - | -
MAR03106 | acetyl-CoA [cytosol] <=> acetyl-CoA [peroxisome] | several | - | - | -
MAR03481 | phytanoyl-CoA [cytosol] <=> phytanoyl-CoA [peroxisome] | several | - | SCP2 | -
MAR03517 | 4(R),8-dimethyl-nonanoyl-CoA [cytosol] <=> 4(R),8-dimethyl-nonanoyl-CoA [peroxisome] | several | - | - | -
MAR01619 | 3alpha,7alpha,12alpha-trihydroxy-5beta-cholestanate [cytosol] <=> 3alpha,7alpha,12alpha-trihydroxy-5beta-cholestanate [endoplasmic reticulum] | several | 6.2.1.7 | SLC27A5 or SLC27A2 | 12543708
MAR01620 | 3alpha,7alpha,12alpha-trihydroxy-5beta-cholestanate [cytosol] <=> 3alpha,7alpha,12alpha-trihydroxy-5beta-cholestanate [mitochondria] | several | 6.2.1.7 | SLC27A5 or SLC27A2 | 12543708
Lipid, Flip-Flop Intracellular Transport | 3alpha,7alpha,12alpha-trihydroxy-5beta-cholestanate [mitochondria] <=> 3alpha,7alpha,12alpha-trihydroxy-5beta-cholestanate [peroxisome] | several | 2.3.1.21 | - | 12840657
MAR01623 | 3alpha,7alpha,12alpha-trihydroxy-5beta-cholestanate [cytosol] <=> 3alpha,7alpha,12alpha-trihydroxy-5beta-cholestanate [peroxisome] | several | - | - | -
MAR01622 | 3alpha,7alpha,12alpha-trihydroxy-5beta-cholestanate [cytosol] + ATP [cytosol] + H2O [cytosol] => 3alpha,7alpha,12alpha-trihydroxy-5beta-cholestanate [peroxisome] + ADP [cytosol] + H+ [cytosol] + Pi [cytosol] | several | - | ABCD3 | 17173541 Closed in the default model.
MAR01629 | 25(R)THCA-CoA [cytosol] <=> 25(R)THCA-CoA [peroxisome] | several | 1.14.13.95 | CYP8B1 | 12543708
MAR01630 | 25(R)THCA-CoA [cytosol] <=> 25(R)THCA-CoA [mitochondria] | several | 1.14.13.95 | CYP8B1 | 12543708
MAR01631 | 25(R)THCA-CoA [cytosol] <=> 25(R)THCA-CoA [endoplasmic reticulum] | several | 1.14.13.95 | CYP8B1 | 12543708
Postulated Transport Reaction | 25(R)THCA-CoA [endoplasmic reticulum] + ATP [endoplasmic reticulum] + H2O [endoplasmic reticulum] => 25(R)THCA-CoA [peroxisome] + ADP [endoplasmic reticulum] + H+ [endoplasmic reticulum] + Pi [endoplasmic reticulum] | several | - | - | 12543708, 17034878 Closed in the default model.
MAR01665 | cholate [peroxisome] => cholate [cytosol] | several | 6.2.1.7 | SLC27A5 or SLC27A2 | 12543708
MAR01850 | cholate [cytosol] => cholate [endoplasmic reticulum] | several | - | - | 15975683 Closed in the default model.
MAR08658 | ATP [cytosol] + cholate [cytosol] + H2O [cytosol] => ADP [cytosol] + cholate [extracellular] + H+ [cytosol] + Pi [cytosol] | several | - | ABCB11 or ABCC3 | - Closed in the default model.
MAR08659 | cholate [extracellular] + HCO3- [cytosol] => cholate [cytosol] + HCO3- [extracellular] | several | - | SLCO1A2 or SLCO1B3 or SLCO1B1 | - Closed in the default model.
MAR06060 | GSH [cytosol] + HCO3- [cytosol] + lithocholate [extracellular] <=> GSH [extracellular] + HCO3- [extracellular] + lithocholate [cytosol] | several | - | SLCO1A2 and SLCO1B3 | 11076394, 11076396, 14579113
MAR06095 | bilirubin [extracellular] + GSH [cytosol] + HCO3- [cytosol] <=> bilirubin [cytosol] + GSH [extracellular] + HCO3- [extracellular] | several | - | SLCO1A2 and SLCO1B3 | 11076394, 11076396, 14579113
MAR04765 | bilirubin [cytosol] => bilirubin [endoplasmic reticulum] | several | - | - | 12883891, 12856180, 11023036, 1554704, 18021224, 4553030, 793184, 8725559, 8781017, 12739169 Closed in the default model.
MAR05004 | bilirubin [cytosol] + Na+ [cytosol] => bilirubin [endoplasmic reticulum] + Na+ [endoplasmic reticulum] | several | - | CP | 11023036, 1554704, 18021224, 4553030, 8725559 Closed in the default model.
MAR06219 | GSH [cytosol] + HCO3- [cytosol] + LTD4 [extracellular] <=> GSH [extracellular] + HCO3- [extracellular] + LTD4 [cytosol] | several | - | SLCO2A1 | 11076394, 11076396, 14579113
MAR06220 | 20-hydroxy-arachidonate [cytosol] + GSH [extracellular] + HCO3- [extracellular] => 20-hydroxy-arachidonate [extracellular] + GSH [cytosol] + HCO3- [cytosol] | several | - | SLCO2A1 | 11076394, 11076396, 14579113 Closed in the default model.
MAR08771 | ATP [cytosol] + GSH [cytosol] + H2O [cytosol] => ADP [cytosol] + GSH [mitochondria] + H+ [cytosol] + Pi [cytosol] | several | - | - | - Closed in the default model.
MAR06391 | AKG [cytosol] + GSH [mitochondria] <=> AKG [mitochondria] + GSH [cytosol] | several | - | SLC25A11 | 15845418
MAR08022 | AKG [cytosol] + L-2-aminoadipate [mitochondria] <=> AKG [mitochondria] + L-2-aminoadipate [cytosol] | several | - | SLC25A21 | -
MAR04237 | 2-oxoadipate [cytosol] + AKG [mitochondria] => 2-oxoadipate [mitochondria] + AKG [cytosol] | several | - | SLC25A21 | 14598172 Closed in the default model.
MAR06014 | AKG [cytosol] + pyruvate [extracellular] <=> AKG [extracellular] + pyruvate [cytosol] | several | - | SLC16A8 or SLC16A6 or SLC16A7 or SLC16A3 or SLC16A1 or SLC16A4 or SLC16A5 | 12739169
MAR04933 | AKG [extracellular] + Na+ [extracellular] => AKG [cytosol] + Na+ [cytosol] | several | - | SLC25A19 | 11287335, 11327718
MAR06022 | acetate [extracellular] + AKG [cytosol] => acetate [cytosol] + AKG [extracellular] | several | - | SLC16A8 or SLC16A6 or SLC16A7 or SLC16A3 or SLC16A1 or SLC16A4 or SLC16A5 | 12739169 Closed in the default model.
MAR06001 | acetate [cytosol] + acetoacetate [extracellular] => acetate [extracellular] + acetoacetate [cytosol] | several | - | SLC16A8 or SLC16A6 or SLC16A7 or SLC16A3 or SLC16A1 or SLC16A4 or SLC16A5 | 12739169 Closed in the default model.
MAR04934 | acetate [extracellular] + Na+ [extracellular] => acetate [cytosol] + Na+ [cytosol] | several | - | - | 12107270, 12739169, 12829793, 17245649, 18375207, 8476015, 8557697, 9786900 Closed in the default model.
MAR06008 | 2-hydroxybutyrate [cytosol] + acetate [extracellular] <=> 2-hydroxybutyrate [extracellular] + acetate [cytosol] | several | - | SLC16A8 or SLC16A6 or SLC16A7 or SLC16A3 or SLC16A1 or SLC16A4 or SLC16A5 | 12739169
MAR06009 | 2-hydroxybutyrate [cytosol] + formate [extracellular] <=> 2-hydroxybutyrate [extracellular] + formate [cytosol] | several | - | SLC16A8 or SLC16A6 or SLC16A7 or SLC16A3 or SLC16A1 or SLC16A4 or SLC16A5 | 12739169
MAR06054 | (R)-3-hydroxybutanoate [cytosol] + 2-hydroxybutyrate [extracellular] => (R)-3-hydroxybutanoate [extracellular] + 2-hydroxybutyrate [cytosol] | several | - | SLC16A8 or SLC16A6 or SLC16A7 or SLC16A3 or SLC16A1 or SLC16A4 or SLC16A5 | 12739169 Closed in the default model.
MAR05018 | (R)-3-hydroxybutanoate [extracellular] + H+ [extracellular] => (R)-3-hydroxybutanoate [cytosol] + H+ [cytosol] | several | - | SLC16A8 or SLC16A6 or SLC16A7 or SLC16A3 or SLC16A1 or SLC16A4 or SLC16A5 | 12739169, 18305372 Closed in the default model.
MAR06021 | (R)-3-hydroxybutanoate [cytosol] + pyruvate [extracellular] => (R)-3-hydroxybutanoate [extracellular] + pyruvate [cytosol] | several | - | SLC16A8 or SLC16A6 or SLC16A7 or SLC16A3 or SLC16A1 or SLC16A4 or SLC16A5 | 12739169 Closed in the default model.
MAR06029 | (R)-3-hydroxybutanoate [cytosol] + AKG [extracellular] <=> (R)-3-hydroxybutanoate [extracellular] + AKG [cytosol] | several | - | SLC16A8 or SLC16A6 or SLC16A7 or SLC16A3 or SLC16A1 or SLC16A4 or SLC16A5 | 12739169
MAR06023 | AKG [cytosol] + formate [extracellular] => AKG [extracellular] + formate [cytosol] | several | - | SLC16A8 or SLC16A6 or SLC16A7 or SLC16A3 or SLC16A1 or SLC16A4 or SLC16A5 | 12739169 Closed in the default model.
MAR05992 | AKG [extracellular] + 3 Na+ [extracellular] => AKG [cytosol] + 3 Na+ [cytosol] | several | - | SLC13A3 | 12739168, 12915942 Closed in the default model.
MAR06024 | AKG [cytosol] + propanoate [extracellular] => AKG [extracellular] + propanoate [cytosol] | several | - | SLC16A8 or SLC16A6 or SLC16A7 or SLC16A3 or SLC16A1 or SLC16A4 or SLC16A5 | 12739169 Closed in the default model.
MAR06025 | acetoacetate [extracellular] + AKG [cytosol] <=> acetoacetate [cytosol] + AKG [extracellular] | several | - | SLC16A8 or SLC16A6 or SLC16A7 or SLC16A3 or SLC16A1 or SLC16A4 or SLC16A5 | 12739169
MAR06000 | acetoacetate [cytosol] + pyruvate [extracellular] => acetoacetate [extracellular] + pyruvate [cytosol] | several | - | SLC16A8 or SLC16A6 or SLC16A7 or SLC16A3 or SLC16A1 or SLC16A4 or SLC16A5 | 12739169 Closed in the default model.
MAR04976 | acetoacetate [extracellular] + H+ [extracellular] => acetoacetate [cytosol] + H+ [cytosol] | several | - | SLC16A8 or SLC16A6 or SLC16A7 or SLC16A3 or SLC16A1 or SLC16A4 or SLC16A5 | 12107270, 12739169, 12829793, 17173541, 17245649, 18305372, 18375207, 8476015, 8557697, 9786900 Closed in the default model.
MAR06002 | acetoacetate [cytosol] + formate [extracellular] => acetoacetate [extracellular] + formate [cytosol] | several | - | SLC16A8 or SLC16A6 or SLC16A7 or SLC16A3 or SLC16A1 or SLC16A4 or SLC16A5 | 12739169 Closed in the default model.
MAR06004 | acetoacetate [extracellular] + L-lactate [cytosol] => acetoacetate [cytosol] + L-lactate [extracellular] | several | - | SLC16A8 or SLC16A6 or SLC16A7 or SLC16A3 or SLC16A1 or SLC16A4 or SLC16A5 | 12739169 Closed in the default model.
MAR06003 | acetoacetate [cytosol] + propanoate [extracellular] => acetoacetate [extracellular] + propanoate [cytosol] | several | - | SLC16A8 or SLC16A6 or SLC16A7 or SLC16A3 or SLC16A1 or SLC16A4 or SLC16A5 | 12739169 Closed in the default model.
MAR06006 | 2-hydroxybutyrate [cytosol] + acetoacetate [extracellular] => 2-hydroxybutyrate [extracellular] + acetoacetate [cytosol] | several | - | SLC16A8 or SLC16A6 or SLC16A7 or SLC16A3 or SLC16A1 or SLC16A4 or SLC16A5 | 12739169 Closed in the default model.
MAR08075 | 2-hydroxybutyrate [extracellular] + H+ [extracellular] => 2-hydroxybutyrate [cytosol] + H+ [cytosol] | several | - | SLC16A7 or SLC16A3 or SLC16A1 | -
MAR06007 | 2-hydroxybutyrate [cytosol] + pyruvate [extracellular] => 2-hydroxybutyrate [extracellular] + pyruvate [cytosol] | several | - | SLC16A8 or SLC16A6 or SLC16A7 or SLC16A3 or SLC16A1 or SLC16A4 or SLC16A5 | 12739169 Closed in the default model.
MAR06020 | pyruvate [cytosol] + retinoate [extracellular] => pyruvate [extracellular] + retinoate [cytosol] | several | - | SLC16A8 or SLC16A6 or SLC16A7 or SLC16A3 or SLC16A1 or SLC16A4 or SLC16A5 | 12739169 Closed in the default model.
MAR04928 | H+ [extracellular] + pyruvate [extracellular] => H+ [cytosol] + pyruvate [cytosol] | several | - | SLC16A8 or SLC16A6 or SLC16A7 or SLC16A3 or SLC16A1 or SLC16A4 or SLC16A5 | 12739169, 18305372 Closed in the default model.
MAR04926 | H+ [cytosol] + pyruvate [cytosol] => H+ [mitochondria] + pyruvate [mitochondria] | several | - | MPC1 or MPC2 or MPC1L | 12739169, 18305372
MAR05426 | acetoacetate [cytosol] + pyruvate [mitochondria] => acetoacetate [mitochondria] + pyruvate [cytosol] | several | - | - | - Closed in the default model.
MAR04930 | H+ [cytosol] + pyruvate [cytosol] <=> H+ [peroxisome] + pyruvate [peroxisome] | several | - | SLC16A8 or SLC16A6 or SLC16A7 or SLC16A3 or SLC16A1 or SLC16A4 or SLC16A5 | 12739169, 18305372
MAR06015 | acetate [cytosol] + pyruvate [extracellular] => acetate [extracellular] + pyruvate [cytosol] | several | - | SLC16A8 or SLC16A6 or SLC16A7 or SLC16A3 or SLC16A1 or SLC16A4 or SLC16A5 | 12739169 Closed in the default model.
MAR04935 | acetate [extracellular] + H+ [extracellular] => acetate [cytosol] + H+ [cytosol] | several | - | SLC16A8 or SLC16A6 or SLC16A7 or SLC16A3 or SLC16A1 or SLC16A4 or SLC16A5 | 12107270, 12739169, 12829793, 17173541, 17245649, 18305372, 18375207, 8476015, 8557697, 9651205, 9786900 Closed in the default model.
MAR06031 | acetate [cytosol] + formate [extracellular] => acetate [extracellular] + formate [cytosol] | several | - | SLC16A8 or SLC16A6 or SLC16A7 or SLC16A3 or SLC16A1 or SLC16A4 or SLC16A5 | 12739169 Closed in the default model.
MAR06032 | acetate [cytosol] + propanoate [extracellular] <=> acetate [extracellular] + propanoate [cytosol] | several | - | SLC16A8 or SLC16A6 or SLC16A7 or SLC16A3 or SLC16A1 or SLC16A4 or SLC16A5 | 12739169
MAR06033 | acetate [extracellular] + L-lactate [cytosol] => acetate [cytosol] + L-lactate [extracellular] | several | - | SLC16A8 or SLC16A6 or SLC16A7 or SLC16A3 or SLC16A1 or SLC16A4 or SLC16A5 | 12739169 Closed in the default model.
MAR06034 | acetate [cytosol] + butyrate [extracellular] => acetate [extracellular] + butyrate [cytosol] | several | - | SLC16A8 or SLC16A6 or SLC16A7 or SLC16A3 or SLC16A1 or SLC16A4 or SLC16A5 | 12739169 Closed in the default model.
MAR06035 | acetate [cytosol] + retinoate [extracellular] <=> acetate [extracellular] + retinoate [cytosol] | several | - | SLC16A8 or SLC16A6 or SLC16A7 or SLC16A3 or SLC16A1 or SLC16A4 or SLC16A5 | 12739169
MAR06036 | (R)-3-hydroxybutanoate [cytosol] + acetate [extracellular] => (R)-3-hydroxybutanoate [extracellular] + acetate [cytosol] | several | - | SLC16A8 or SLC16A6 or SLC16A7 or SLC16A3 or SLC16A1 or SLC16A4 or SLC16A5 | 12739169 Closed in the default model.
MAR05292 | acetate [cytosol] => acetate [mitochondria] | several | - | SLC16A12 or SLC16A9 or SLC16A13 | 11004451, 911815 Closed in the default model.
Acetate Mitochondrial Transport via Proton Symport | acetate [cytosol] + H+ [cytosol] <=> acetate [mitochondria] + H+ [mitochondria] | several | 2.1.1.4 | - | 10198029, 15755952
MAR09679 | acetate [peroxisome] <=> acetate [cytosol] | several | - | - | -
MAR08496 | acetate [cytosol] <=> acetate [Golgi apparatus] | several | - | SLC16A12 or SLC16A9 or SLC16A13 | -
MAR08721 | retinoate [cytosol] => retinoate [extracellular] | several | - | - | - Closed in the default model.
MAR06005 | acetoacetate [cytosol] + retinoate [extracellular] => acetoacetate [extracellular] + retinoate [cytosol] | several | - | SLC16A8 or SLC16A6 or SLC16A7 or SLC16A3 or SLC16A1 or SLC16A4 or SLC16A5 | 12739169 Closed in the default model.
MAR06047 | (R)-3-hydroxybutanoate [cytosol] + acetoacetate [extracellular] => (R)-3-hydroxybutanoate [extracellular] + acetoacetate [cytosol] | several | - | SLC16A8 or SLC16A6 or SLC16A7 or SLC16A3 or SLC16A1 or SLC16A4 or SLC16A5 | 12739169 Closed in the default model.
MAR06046 | acetoacetate [cytosol] + butyrate [extracellular] => acetoacetate [extracellular] + butyrate [cytosol] | several | - | SLC16A8 or SLC16A6 or SLC16A7 or SLC16A3 or SLC16A1 or SLC16A4 or SLC16A5 | 12739169 Closed in the default model.
MAR06019 | butyrate [cytosol] + pyruvate [extracellular] => butyrate [extracellular] + pyruvate [cytosol] | several | - | SLC16A8 or SLC16A6 or SLC16A7 or SLC16A3 or SLC16A1 or SLC16A4 or SLC16A5 | 12739169 Closed in the default model.
MAR00155 | butyrate [extracellular] => butyrate [cytosol] | several | - | SLC27A6 or FABP3 or SLC27A1 or CD36 or SLC27A3 or FABP2 or FABP1 or FABP7 or FABP5 or SLC27A4 or FABP6 or FABP4 or FABP12 or FABP9 | - Closed in the default model.
MAR06039 | butyrate [cytosol] + formate [extracellular] => butyrate [extracellular] + formate [cytosol] | several | - | SLC16A8 or SLC16A6 or SLC16A7 or SLC16A3 or SLC16A1 or SLC16A4 or SLC16A5 | 12739169 Closed in the default model.
MAR06012 | 2-hydroxybutyrate [cytosol] + butyrate [extracellular] => 2-hydroxybutyrate [extracellular] + butyrate [cytosol] | several | - | SLC16A8 or SLC16A6 or SLC16A7 or SLC16A3 or SLC16A1 or SLC16A4 or SLC16A5 | 12739169 Closed in the default model.
MAR06043 | butyrate [cytosol] + propanoate [extracellular] => butyrate [extracellular] + propanoate [cytosol] | several | - | SLC16A8 or SLC16A6 or SLC16A7 or SLC16A3 or SLC16A1 or SLC16A4 or SLC16A5 | 12739169 Closed in the default model.
MAR06027 | AKG [cytosol] + butyrate [extracellular] => AKG [extracellular] + butyrate [cytosol] | several | - | SLC16A8 or SLC16A6 or SLC16A7 or SLC16A3 or SLC16A1 or SLC16A4 or SLC16A5 | 12739169 Closed in the default model.
MAR06030 | 2-hydroxybutyrate [cytosol] + AKG [extracellular] => 2-hydroxybutyrate [extracellular] + AKG [cytosol] | several | - | SLC16A8 or SLC16A6 or SLC16A7 or SLC16A3 or SLC16A1 or SLC16A4 or SLC16A5 | 12739169 Closed in the default model.
MAR06026 | AKG [cytosol] + L-lactate [extracellular] => AKG [extracellular] + L-lactate [cytosol] | several | - | SLC16A8 or SLC16A6 or SLC16A7 or SLC16A3 or SLC16A1 or SLC16A4 or SLC16A5 | 12739169 Closed in the default model.
Transport of Kynurenic Acid | AKG [cytosol] + 4-hydroxy-2-quinolinecarboxylic acid [extracellular] <=> 4-hydroxy-2-quinolinecarboxylic acid [cytosol] + AKG [extracellular] | several | - | SLC22A8 or SLC22A6 | -
Transport of 2-Oxoadipate by Alpha-Ketoglutarate Antiport | 2-oxoadipate [cytosol] + AKG [extracellular] => AKG [cytosol] + 2-oxoadipate [extracellular] | several | 3.1.1.4 | - | - Closed in the default model.
MAR06028 | AKG [cytosol] + retinoate [extracellular] => AKG [extracellular] + retinoate [cytosol] | several | - | SLC16A8 or SLC16A6 or SLC16A7 or SLC16A3 or SLC16A1 or SLC16A4 or SLC16A5 | 12739169 Closed in the default model.
Transport of Homovanillate by Oat3 | AKG [extracellular] + homovanillate [cytosol] <=> AKG [cytosol] + homovanillate [extracellular] | several | - | SLC22A8 | 11967025, 12679720, 21865262
MAR09623 | AKG [cytosol] + dehydroepiandrosterone sulfate [extracellular] => AKG [extracellular] + dehydroepiandrosterone sulfate [cytosol] | several | - | SLC22A7 or SLC22A11 | -
Transport of 3-Hydroxy-Glutarate, Extracellular, Antiport | AKG [extracellular] + 3-Hydroxy-Glutarate [cytosol] <=> AKG [cytosol] + 3-Hydroxy-Glutarate [extracellular] | several | - | SLC22A8 | -
MAR09624 | AKG [cytosol] + estrone 3-sulfate [extracellular] => AKG [extracellular] + estrone 3-sulfate [cytosol] | several | - | SLC22A7 or SLC22A11 | -
Transport of 2-Hydroxy-Glutarate, Extracellular, Antiport | AKG [extracellular] + 2-Hydroxy-Glutarate [cytosol] => AKG [cytosol] + 2-Hydroxy-Glutarate [extracellular] | several | - | SLC22A8 | - Closed in the default model.
MAR04851 | AKG [cytosol] + succinate [mitochondria] => AKG [mitochondria] + succinate [cytosol] | several | - | SLC25A10 | 14598172, 17173541, 18406340, 10585886, 4424886, 4441366, 5099217, 8329439 Closed in the default model.
MAR04852 | AKG [cytosol] + malate [mitochondria] <=> AKG [mitochondria] + malate [cytosol] | several | - | SLC25A11 | 14598172, 17173541, 18406340, 10585886, 4424886, 4441366, 5099217, 8329439
MAR06286 | AKG [mitochondria] + citrate [cytosol] + H+ [cytosol] => AKG [cytosol] + citrate [mitochondria] + H+ [mitochondria] | several | - | SLC25A1 | 14598172
MAR06330 | AKG [cytosol] + Pi [mitochondria] => AKG [mitochondria] + Pi [cytosol] | several | - | SLC25A10 | 14598172, 10585886, 4424886, 4441366, 5099217, 8329439 Closed in the default model.
MAR06289 | AKG [mitochondria] + H+ [cytosol] + isocitrate [cytosol] => AKG [cytosol] + H+ [mitochondria] + isocitrate [mitochondria] | several | - | SLC25A1 | 14598172
MAR00713 | AKG [cytosol] + isocitrate [peroxisome] => AKG [peroxisome] + isocitrate [cytosol] | several | - | HIF1A | 16919238, 14598172, 18406340, 8132483, 16919238, 17173541
MAR07797 | AKG [cytosol] <=> AKG [peroxisome] | several | - | - | -
MAR04972 | citrate [cytosol] + isocitrate [mitochondria] <=> citrate [mitochondria] + isocitrate [cytosol] | several | - | SLC25A1 | 14598172
MAR04964 | citrate [mitochondria] + H+ [mitochondria] + malate [cytosol] => citrate [cytosol] + H+ [cytosol] + malate [mitochondria] | several | - | SLC25A1 | 14598172, 18406340, 8132483, 16919238, 17173541
MAR04971 | citrate [mitochondria] + PEP [cytosol] <=> citrate [cytosol] + PEP [mitochondria] | several | - | SLC25A1 | 14598172
MAR06276 | cis-aconitate [cytosol] + citrate [mitochondria] <=> cis-aconitate [mitochondria] + citrate [cytosol] | several | - | SLC25A1 | 14598172
MAR06277 | cis-aconitate [cytosol] + isocitrate [mitochondria] <=> cis-aconitate [mitochondria] + isocitrate [cytosol] | several | - | SLC25A1 | 14598172
MAR06298 | cis-aconitate [mitochondria] + PEP [cytosol] <=> cis-aconitate [cytosol] + PEP [mitochondria] | several | - | SLC25A1 | 14598172
MAR06293 | AKG [mitochondria] + cis-aconitate [cytosol] + H+ [cytosol] => AKG [cytosol] + cis-aconitate [mitochondria] + H+ [mitochondria] | several | - | SLC25A1 | 14598172
Mitochondrial Carrier (Mc) Tcdb:2.A.29.7.2 | AKG [cytosol] + isocitrate [mitochondria] <=> AKG [mitochondria] + isocitrate [cytosol] | several | - | SLC25A1 | 14598172, 16919238, 17173541, 18406340, 8132483
Mitochondrial Carrier (Mc) Tcdb:2.A.29.7.2 | AKG [cytosol] + citrate [mitochondria] <=> AKG [mitochondria] + citrate [cytosol] | several | - | SLC25A1 | 14598172, 16919238, 17173541, 18406340, 8132483
Mitochondrial Carrier (Mc) Tcdb:2.A.29.7.2 | AKG [cytosol] + cis-aconitate [mitochondria] <=> AKG [mitochondria] + cis-aconitate [cytosol] | several | - | SLC25A1 | 14598172, 16919238, 17173541, 18406340, 8132483
MAR06294 | cis-aconitate [cytosol] + H+ [cytosol] + succinate [mitochondria] => cis-aconitate [mitochondria] + H+ [mitochondria] + succinate [cytosol] | several | - | SLC25A1 | 14598172
Mitochondrial Carrier (Mc) Tcdb:2.A.29.7.2 | cis-aconitate [mitochondria] + succinate [cytosol] <=> cis-aconitate [cytosol] + succinate [mitochondria] | several | - | SLC25A1 | 14598172, 16919238, 17173541, 18406340, 8132483
MAR06295 | cis-aconitate [cytosol] + H+ [cytosol] + malate [mitochondria] => cis-aconitate [mitochondria] + H+ [mitochondria] + malate [cytosol] | several | - | SLC25A1 | 14598172
Mitochondrial Carrier (Mc) Tcdb:2.A.29.7.2 | cis-aconitate [mitochondria] + malate [cytosol] <=> cis-aconitate [cytosol] + malate [mitochondria] | several | - | SLC25A1 | 14598172, 16919238, 17173541, 18406340, 8132483
MAR06296 | cis-aconitate [cytosol] + H+ [cytosol] + oxalate [mitochondria] => cis-aconitate [mitochondria] + H+ [mitochondria] + oxalate [cytosol] | several | - | SLC25A1 | 14598172
Mitochondrial Carrier (Mc) Tcdb:2.A.29.7.2 | cis-aconitate [mitochondria] + oxalate [cytosol] <=> cis-aconitate [cytosol] + oxalate [mitochondria] | several | - | SLC25A1 | 14598172, 16919238, 17173541, 18406340, 8132483
Transport of Cis-Aconitate, Extracellular | cis-aconitate [cytosol] + 3 Na+ [cytosol] => 3 Na+ [extracellular] + cis-aconitate [extracellular] | several | - | - | - Closed in the default model.
MAR06288 | citrate [cytosol] + H+ [cytosol] + oxalate [mitochondria] => citrate [mitochondria] + H+ [mitochondria] + oxalate [cytosol] | several | - | SLC25A1 | 14598172
MAR04957 | citrate [mitochondria] => citrate [cytosol] | several | - | - | -
MAR06287 | citrate [cytosol] + H+ [cytosol] + succinate [mitochondria] => citrate [mitochondria] + H+ [mitochondria] + succinate [cytosol] | several | - | SLC25A1 | 14598172
Citrate Transport, Mitochondrial | citrate [cytosol] + malate [mitochondria] <=> citrate [mitochondria] + malate [cytosol] | several | 4.2.1.56 | SLC25A1 | 14598172
Mitochondrial Carrier (Mc) Tcdb:2.A.29.7.2 | citrate [cytosol] + succinate [mitochondria] <=> citrate [mitochondria] + succinate [cytosol] | several | - | SLC25A1 | 14598172, 16919238, 17173541, 18406340, 8132483
Mitochondrial Carrier (Mc) Tcdb:2.A.29.7.2 | citrate [mitochondria] + oxalate [cytosol] <=> citrate [cytosol] + oxalate [mitochondria] | several | - | SLC25A1 | 14598172, 16919238, 17173541, 18406340, 8132483
MAR06292 | H+ [cytosol] + isocitrate [cytosol] + oxalate [mitochondria] => H+ [mitochondria] + isocitrate [mitochondria] + oxalate [cytosol] | several | - | SLC25A1 | 14598172
MAR06297 | isocitrate [mitochondria] + PEP [cytosol] <=> isocitrate [cytosol] + PEP [mitochondria] | several | - | SLC25A1 | 14598172
MAR06290 | H+ [cytosol] + isocitrate [cytosol] + succinate [mitochondria] => H+ [mitochondria] + isocitrate [mitochondria] + succinate [cytosol] | several | - | SLC25A1 | 14598172
Mitochondrial Carrier (Mc) Tcdb:2.A.29.7.2 | isocitrate [mitochondria] + malate [cytosol] <=> isocitrate [cytosol] + malate [mitochondria] | several | - | SLC25A1 | 14598172, 16919238, 17173541, 18406340, 8132483
MAR06291 | H+ [cytosol] + isocitrate [cytosol] + malate [mitochondria] => H+ [mitochondria] + isocitrate [mitochondria] + malate [cytosol] | several | - | SLC25A1 | 14598172
Mitochondrial Carrier (Mc) Tcdb:2.A.29.7.2 | isocitrate [mitochondria] + succinate [cytosol] <=> isocitrate [cytosol] + succinate [mitochondria] | several | - | SLC25A1 | 14598172, 16919238, 17173541, 18406340, 8132483
MAR06986 | isocitrate [cytosol] <=> isocitrate [peroxisome] | several | - | - | -
Mitochondrial Carrier (Mc) Tcdb:2.A.29.7.2 | isocitrate [mitochondria] + oxalate [cytosol] <=> isocitrate [cytosol] + oxalate [mitochondria] | several | - | SLC25A1 | 14598172, 16919238, 17173541, 18406340, 8132483
Transport of Isocitrate | isocitrate [extracellular] <=> isocitrate [cytosol] | several | - | - | -
MAR04854 | fumarate [cytosol] + succinate [mitochondria] => fumarate [mitochondria] + succinate [cytosol] | several | - | SLC25A10 | 14598172, 17173541, 18406340, 10585886, 4424886, 4441366, 5099217, 8329439 Closed in the default model.
MAR04855 | fumarate [cytosol] + malate [mitochondria] <=> fumarate [mitochondria] + malate [cytosol] | several | - | SLC25A11 | 14598172, 17173541, 18406340, 10585886, 4424886, 4441366, 5099217, 8329439
MAR04865 | malate [cytosol] + Pi [mitochondria] => malate [mitochondria] + Pi [cytosol] | several | - | SLC25A10 | 14598172, 10585886, 4424886, 4441366, 5099217, 8329439 Closed in the default model.
MAR03949 | malate [mitochondria] + OAA [cytosol] => malate [cytosol] + OAA [mitochondria] | several | - | - | - Closed in the default model.
MAR04867 | malate [cytosol] + sulfate [mitochondria] => malate [mitochondria] + sulfate [cytosol] | several | - | SLC25A10 | 14598172, 10585886, 4424886, 4441366, 5099217, 8329439 Closed in the default model.
MAR04868 | malate [cytosol] + sulfite [mitochondria] <=> malate [mitochondria] + sulfite [cytosol] | several | - | SLC25A10 | 14598172, 10585886, 4424886, 4441366, 5099217, 8329439
MAR03951 | Na+ [cytosol] + sulfite [cytosol] => Na+ [extracellular] + sulfite [extracellular] | several | - | - | - Closed in the default model.
Transport of Methylmalonate, Antiport with Sulphite | methylmalonate [cytosol] + sulfite [extracellular] <=> sulfite [cytosol] + methylmalonate [extracellular] | several | - | - | 18213522
Transport of Methylmalonate, Antiport with Thio-Sulphate | methylmalonate [cytosol] + thiosulfate [extracellular] <=> thiosulfate [cytosol] + methylmalonate [extracellular] | several | - | - | 18213522
MAR04184 | 2 ferricytochrome C [mitochondria] + H2O [cytosol] + sulfite [cytosol] => 2 ferrocytochrome C [mitochondria] + 2 H+ [cytosol] + sulfate [cytosol] | several | 1.8.2.1 | SUOX | 17459792 Closed in the default model.
MAR01913 | 2 ATP [cytosol] + 2 H2O [cytosol] + sulfate [cytosol] => 2 ADP [cytosol] + 2 H+ [cytosol] + 2 Pi [cytosol] + sulfate [extracellular] | several | - | - | 15297262 Closed in the default model.
MAR01914 | HCO3- [cytosol] + sulfate [extracellular] => HCO3- [extracellular] + sulfate [cytosol] | several | - | SLC26A3 or SLC26A8 or SLC26A1 or SLC26A7 or SLC26A2 or SLC26A9 or SLC26A11 | 12759755 Closed in the default model.
MAR06071 | glutathionyl-leukotriene C4 [cytosol] + HCO3- [cytosol] + taurolithocholate [extracellular] <=> glutathionyl-leukotriene C4 [extracellular] + HCO3- [extracellular] + taurolithocholate [cytosol] | several | - | SLCO1A2 and SLCO1B3 | 11076394, 11076396, 14579113
MAR06074 | glutathionyl-leukotriene C4 [cytosol] + glycolithocholate [extracellular] + HCO3- [cytosol] <=> glutathionyl-leukotriene C4 [extracellular] + glycolithocholate [cytosol] + HCO3- [extracellular] | several | - | SLCO1A2 and SLCO1B3 | 11076394, 11076396, 14579113
MAR06080 | glutathionyl-leukotriene C4 [cytosol] + HCO3- [cytosol] + tauroursodeoxycholate [extracellular] <=> glutathionyl-leukotriene C4 [extracellular] + HCO3- [extracellular] + tauroursodeoxycholate [cytosol] | several | - | SLCO1A2 and SLCO1B3 | 11076394, 11076396, 14579113
MAR06083 | glutathionyl-leukotriene C4 [cytosol] + glycoursodeoxycholate [extracellular] + HCO3- [cytosol] <=> glutathionyl-leukotriene C4 [extracellular] + glycoursodeoxycholate [cytosol] + HCO3- [extracellular] | several | - | SLCO1A2 and SLCO1B3 | 11076394, 11076396, 14579113
MAR06086 | glutathionyl-leukotriene C4 [cytosol] + HCO3- [cytosol] + sulfoglycolithocholate [extracellular] <=> glutathionyl-leukotriene C4 [extracellular] + HCO3- [extracellular] + sulfoglycolithocholate [cytosol] | several | - | SLCO1A2 and SLCO1B3 | 11076394, 11076396, 14579113
MAR06111 | glutathionyl-leukotriene C4 [cytosol] + HCO3- [cytosol] + thyroxine [extracellular] <=> glutathionyl-leukotriene C4 [extracellular] + HCO3- [extracellular] + thyroxine [cytosol] | several | - | SLCO1A2 and SLCO1B3 | 14579113, 11076396
MAR06120 | glutathionyl-leukotriene C4 [cytosol] + HCO3- [cytosol] + prostaglandin E2 [extracellular] <=> glutathionyl-leukotriene C4 [extracellular] + HCO3- [extracellular] + prostaglandin E2 [cytosol] | several | - | SLCO1A2 and SLCO1B3 | 14579113, 11076396
MAR06142 | 20-hydroxy-arachidonate [cytosol] + glutathionyl-leukotriene C4 [extracellular] + HCO3- [extracellular] => 20-hydroxy-arachidonate [extracellular] + glutathionyl-leukotriene C4 [cytosol] + HCO3- [cytosol] | several | - | SLCO1B1 | 14579113, 11076396 Closed in the default model.
MAR01898 | glutathionyl-leukotriene C4 [cytosol] + HCO3- [cytosol] + noradrenaline [extracellular] => glutathionyl-leukotriene C4 [extracellular] + HCO3- [extracellular] + noradrenaline [cytosol] | several | - | SLC7A9 or SLCO1A2 or SLCO1B3 | 14579113 Closed in the default model.
MAR06145 | glutathionyl-leukotriene C4 [cytosol] + HCO3- [cytosol] + thromboxane B2 [extracellular] <=> glutathionyl-leukotriene C4 [extracellular] + HCO3- [extracellular] + thromboxane B2 [cytosol] | several | - | SLCO1B1 | 14579113, 11076396
MAR06151 | glutathionyl-leukotriene C4 [cytosol] + HCO3- [cytosol] + leukotriene B4 [extracellular] <=> glutathionyl-leukotriene C4 [extracellular] + HCO3- [extracellular] + leukotriene B4 [cytosol] | several | - | SLCO1B1 | 14579113, 11076396
MAR06157 | glutathionyl-leukotriene C4 [cytosol] + HCO3- [cytosol] + leukotriene F4 [extracellular] <=> glutathionyl-leukotriene C4 [extracellular] + HCO3- [extracellular] + leukotriene F4 [cytosol] | several | - | SLCO1B1 | 14579113, 11076396
MAR06166 | glutathionyl-leukotriene C4 [cytosol] + HCO3- [cytosol] + prostaglandin A2 [extracellular] <=> glutathionyl-leukotriene C4 [extracellular] + HCO3- [extracellular] + prostaglandin A2 [cytosol] | several | - | SLCO1B1 | 14579113, 11076396
MAR06172 | glutathionyl-leukotriene C4 [cytosol] + HCO3- [cytosol] + prostaglandin B2 [extracellular] <=> glutathionyl-leukotriene C4 [extracellular] + HCO3- [extracellular] + prostaglandin B2 [cytosol] | several | - | SLCO1B1 | 14579113, 11076396
MAR06184 | glutathionyl-leukotriene C4 [cytosol] + HCO3- [cytosol] + prostaglandin D2 [extracellular] <=> glutathionyl-leukotriene C4 [extracellular] + HCO3- [extracellular] + prostaglandin D2 [cytosol] | several | - | SLCO1B1 | 14579113, 11076396
MAR06196 | glutathionyl-leukotriene C4 [cytosol] + HCO3- [cytosol] + prostaglandin F1alpha [extracellular] <=> glutathionyl-leukotriene C4 [extracellular] + HCO3- [extracellular] + prostaglandin F1alpha [cytosol] | several | - | SLCO1B1 | 14579113, 11076396
MAR06143 | 20-hydroxy-arachidonate [cytosol] + HCO3- [extracellular] + S-glutathionyl-2-4-dinitrobenzene [extracellular] => 20-hydroxy-arachidonate [extracellular] + HCO3- [cytosol] + S-glutathionyl-2-4-dinitrobenzene [cytosol] | several | - | SLCO1B1 | 14579113, 11076396 Closed in the default model.
MAR01878 | HCO3- [cytosol] + taurocholate [extracellular] => HCO3- [extracellular] + taurocholate [cytosol] | several | - | SLCO1A2 or SLCO4A1 or SLCO1B3 or SLCO1B1 | - Closed in the default model.
MAR06144 | 20-hydroxy-arachidonate [cytosol] + HCO3- [extracellular] + S-glutathionyl-ethacrynic acid [extracellular] => 20-hydroxy-arachidonate [extracellular] + HCO3- [cytosol] + S-glutathionyl-ethacrynic acid [cytosol] | several | - | SLCO1B1 | 14579113, 11076396 Closed in the default model.
MAR01899 | HCO3- [cytosol] + noradrenaline [extracellular] + S-glutathionyl-2-4-dinitrobenzene [cytosol] => HCO3- [extracellular] + noradrenaline [cytosol] + S-glutathionyl-2-4-dinitrobenzene [extracellular] | several | - | SLC7A9 or SLCO1A2 or SLCO1B3 | 14579113 Closed in the default model.
Bicarbonate Transport (HCl/ (Hcl/NaHCO3 Exchange) | chloride [cytosol] + H+ [cytosol] + HCO3- [extracellular] + Na+ [extracellular] <=> chloride [extracellular] + H+ [extracellular] + HCO3- [cytosol] + Na+ [cytosol] | several | - | SLC4A8 or SLC4A10 | 14722772
MAR04956 | 2 chloride [extracellular] + K+ [extracellular] + Na+ [extracellular] => 2 chloride [cytosol] + K+ [cytosol] + Na+ [cytosol] | several | - | SLC12A2 or SLC12A1 | 12739168, 8640224
MAR05990 | chloride [cytosol] + K+ [cytosol] => chloride [extracellular] + K+ [extracellular] | several | - | SLC12A7 or SLC12A4 or SLC12A5 or SLC12A6 | 12739168, 8663127
MAR05454 | chloride [extracellular] + 2 Na+ [extracellular] + taurine [extracellular] => chloride [cytosol] + 2 Na+ [cytosol] + taurine [cytosol] | several | - | SLC6A6 | 12719981
Betaine Transport by Bgt | betaine [extracellular] + chloride [extracellular] + Na+ [extracellular] <=> betaine [cytosol] + chloride [cytosol] + Na+ [cytosol] | several | - | SLC6A12 | -
MAR08890 | betaine [cytosol] => betaine [mitochondria] | several | - | - | - Closed in the default model.
2-Methylbutyrylglycine Transport, Extracellular | chloride [cytosol] + 3 Na+ [cytosol] + 2-methylbutyrylglycine [cytosol] => chloride [extracellular] + 3 Na+ [extracellular] + 2-methylbutyrylglycine [extracellular] | several | - | SLC6A5 | 16899062, 2345678, 15817498, 12719981 Closed in the default model.
MAR05455 | chloride [extracellular] + glycine [extracellular] + 2 Na+ [extracellular] => chloride [cytosol] + glycine [cytosol] + 2 Na+ [cytosol] | several | - | SLC6A9 or SLC6A14 | 12719981 Closed in the default model.
3-Methyl-Crotonyl-Glycine Transport, Extracellular | chloride [cytosol] + 3 Na+ [cytosol] + 3-methylcrotonoylglycine [cytosol] => chloride [extracellular] + 3 Na+ [extracellular] + 3-methylcrotonoylglycine [extracellular] | several | - | SLC6A5 | 20649585, 12719981 Closed in the default model.
MAR05457 | chloride [extracellular] + glycine [extracellular] + 3 Na+ [extracellular] => chloride [cytosol] + glycine [cytosol] + 3 Na+ [cytosol] | several | - | SLC6A5 | - Closed in the default model.
Isovalerylglycine Transport, Extracellular | chloride [cytosol] + 3 Na+ [cytosol] + isovalerylglycine [cytosol] <=> chloride [extracellular] + 3 Na+ [extracellular] + isovalerylglycine [extracellular] | several | - | SLC6A5 | 20649585, 12719981
MAR06058 | chloride [extracellular] => chloride [cytosol] | several | - | SLC26A7 or SLC26A9 | 12811560 Closed in the default model.
CLCFTRtm | chloride [cytosol] => chloride [mitochondria] | several | - | - | - Closed in the default model.
Chloride Hydroxide Mitochondrial Transport | hydroxide [cytosol] + chloride [mitochondria] => chloride [cytosol] + hydroxide [mitochondria] | several | - | - | - Closed in the default model.
MAR08745 | hydroxide [cytosol] + thiamin-P [mitochondria] <=> hydroxide [mitochondria] + thiamin-P [cytosol] | several | - | - | -
MAR08747 | 2 hydroxide [mitochondria] + thiamin-PP [cytosol] => 2 hydroxide [cytosol] + thiamin-PP [mitochondria] | several | - | - | -
MAR06533 | 2 chloride [extracellular] + hydroxide [cytosol] => 2 chloride [cytosol] + hydroxide [extracellular] | several | - | SLC26A6 | -
MAR07682 | 5-formyl-THF [cytosol] + hydroxide [extracellular] => 5-formyl-THF [extracellular] + hydroxide [cytosol] | several | - | SLC19A1 | 9602167 Closed in the default model.

Subsystem: Transport reactions